AGORA 1.03 Butyricicoccus pullicaecorum 1.2: Exchange/demand reaction
Organism: Butyricicoccus pullicaecorum 1.2
147 reactions and 118 genes.

1. Demand for ATP, Cytosolic (DM_atp_c_)
   ATP + Water -> ADP + proton + hydrogenphosphate  (cytosol)

2. DNA replication (dreplication)
   -> DNA replication  (cytosol)
   Genes: g.31101.CDS.462 and unknown genes and (g.31101.CDS.2709 or g.31101.CDS.2354) and (g.31101.CDS.2628 or g.31101.CDS.482) and g.31101.CDS.2824 and g.31101.CDS.131 and g.31101.CDS.2957 and (g.31101.CDS.2256 or g.31101.CDS.2514) and (g.31101.CDS.414 or g.31101.CDS.1951 or g.31101.CDS.872 or g.31101.CDS.1734 or g.31101.CDS.1554) and g.31101.CDS.866 and (g.31101.CDS.1307 or g.31101.CDS.268 or g.31101.CDS.2703 or g.31101.CDS.2125 or g.31101.CDS.1454) and g.31101.CDS.2269 and g.31101.CDS.998 and g.31101.CDS.2335 and (g.31101.CDS.513 or g.31101.CDS.252 or g.31101.CDS.1055 or g.31101.CDS.1158) and unknown gene and g.31101.CDS.198 and g.31101.CDS.1001 and g.31101.CDS.706 and g.31101.CDS.1462 and unknown gene and (g.31101.CDS.1413 or g.31101.CDS.1321)

3. Protein biosynthesis (pbiosynthesis)
   -> Protein biosynthesis  (cytosol)
   Genes: g.31101.CDS.2568 and g.31101.CDS.2148 and g.31101.CDS.2216 and g.31101.CDS.114 and g.31101.CDS.266 and g.31101.CDS.928 and g.31101.CDS.663 and unknown gene and g.31101.CDS.1591 and g.31101.CDS.2160 and g.31101.CDS.2482 and g.31101.CDS.2874 and g.31101.CDS.2526 and g.31101.CDS.2243 and g.31101.CDS.182 and g.31101.CDS.2947 and g.31101.CDS.1985 and g.31101.CDS.2994 and g.31101.CDS.2825 and g.31101.CDS.1176 and g.31101.CDS.2694 and unknown genes and g.31101.CDS.1564 and g.31101.CDS.2200 and g.31101.CDS.2656 and g.31101.CDS.2596 and g.31101.CDS.1039 and g.31101.CDS.2034 and g.31101.CDS.878 and g.31101.CDS.1024 and g.31101.CDS.952 and g.31101.CDS.2982 and g.31101.CDS.2725 and g.31101.CDS.2220 and g.31101.CDS.1791 and g.31101.CDS.2318 and g.31101.CDS.2044 and g.31101.CDS.2537 and g.31101.CDS.2756 and g.31101.CDS.361 and g.31101.CDS.1757 and g.31101.CDS.36 and (g.31101.CDS.1684 or g.31101.CDS.2476) and g.31101.CDS.2435 and g.31101.CDS.696 and g.31101.CDS.2324 and g.31101.CDS.369 and g.31101.CDS.222 and g.31101.CDS.2991 and g.31101.CDS.2322 and g.31101.CDS.2109 and g.31101.CDS.2843 and g.31101.CDS.1366 and g.31101.CDS.1942 and g.31101.CDS.2126 and unknown gene and g.31101.CDS.2447 and g.31101.CDS.2686 and g.31101.CDS.2911 and g.31101.CDS.1766 and g.31101.CDS.2356 and g.31101.CDS.42 and g.31101.CDS.80 and g.31101.CDS.189 and g.31101.CDS.1704 and g.31101.CDS.2097 and g.31101.CDS.272 and g.31101.CDS.2165 and g.31101.CDS.1135 and g.31101.CDS.1442 and g.31101.CDS.1146 and g.31101.CDS.2427 and g.31101.CDS.2076 and g.31101.CDS.2720 and g.31101.CDS.1741 and g.31101.CDS.634

4. RNA transcription (rtranscription)
   -> RNA transcription  (cytosol)
   Genes: g.31101.CDS.1155 and unknown genes and g.31101.CDS.2300 and g.31101.CDS.976 and g.31101.CDS.2499 and g.31101.CDS.2169 and g.31101.CDS.2827 and g.31101.CDS.1979 and g.31101.CDS.1453 and g.31101.CDS.474 and g.31101.CDS.2234

Boundary reactions, cytosol, leaves the system: 2-(Hydroxymethyl)phenol; 5-Methylthio-D-ribose; L-homocysteine.

Boundary reactions, cytosol, both ways: 4,5-dihydroxy-2,3-pentanedione; Produced biomass; Peptidoglycan polymer (n-1 subunits).

Boundary reactions, extracellular space, both ways: 1,2-Diacyl-sn-glycerol (dioctadecanoyl, n-C18:0); meso-2,6-Diaminoheptanedioate; 2-Dehydro-3-deoxy-D-gluconate; 2-Demethylmenaquinone 8; 2-Oxobutanoate; 3-methyl-2-oxopentanoate; 4-hydroxybenzoate; acetate; acetaldehyde; N-acetyl-D-glucosamine; Adenine; Adenosylcobalamin; L-alanine; L-alanyl-L-aspartate; L-alanyl-L-glutamine; L-alanyl-L-glutamate; L-alanylglycine; L-alanyl-L-histidine; L-alanyl-L-leucine; L-alanyl-L-threonine; Allantoin; AMP; L-arabinose; Arbutin; L-asparagine; arsenite; arsenate; L-aspartate(1-); Biotin; butyrate; calcium(2+); Cob(I)alamin; Cob(II)alamin; Cadmium; cellobiose; L-cysteinylglycine; Chloride; carbon dioxide; Co2+; chromate; cytosine; Cu2+; L-cysteine; Cytidine; 2-deoxyadenosine; Deoxyguanosine; 2-deoxy-D-ribose; etha; ethanol; Fe2+; Fe3+; Ferrichrome; Folate; Formate; D-Fructose; Fumarate; D-Galactose; galactitol; D-Glucosamine; glycolaldehyde; D-glucose; L-glutamine; L-glutamate(1-); Glycine; Glycyl-L-asparagine; Glycyl-L-aspartate; Glycerol; Glycerol 3-phosphate; Gly-Cys; Glycyl-L-glutamine; Glycyl-L-glutamate; Glycylleucine; Glycyl-L-methionine; Glycylphenylalanine; Glycylproline; Glycyl-L-tyrosine; Guanine; proton; Hydrogen; Water; Hydrogen sulfide; Hg2+; L-histidine; Hypoxanthine; L-isoleucine; potassium; L-leucine; L-lysinium(1+); Maltose; Maltohexaose; maltotriose; D-Mannose; L-methionine; L-methionyl-L-alanine; magnesium; Mn2+; D-Mannitol; Menaquinone 8; Sodium; Nicotinate; Ammonium; Nitrate; O2; Ornithine; Lead; L-phenylalanine; Protoheme; hydrogenphosphate; propionate; Diphosphate; L-proline; Putrescine; Pyridoxamine; Pyridoxal; Pyridoxine; Ubiquinone-8; D-ribose; Salicin; D-glucitol; L-serine; Siroheme; sulfate; Spermidine; Succinate; Sucrose; Taurine; Thiamin; L-threonine; Thymidine; Trehalose; L-tryptophan; L-tyrosine; uracil; L-valine; Xanthine; aldehydo-D-xylose; Zinc.

Genes: g.31101.CDS.462, g.31101.CDS.2709, g.31101.CDS.2354, g.31101.CDS.2628, g.31101.CDS.482, g.31101.CDS.2824, g.31101.CDS.131, g.31101.CDS.2957, g.31101.CDS.2256, g.31101.CDS.2514, g.31101.CDS.414, g.31101.CDS.1951, g.31101.CDS.872, g.31101.CDS.1734, g.31101.CDS.1554, g.31101.CDS.866, g.31101.CDS.1307, g.31101.CDS.268, g.31101.CDS.2703, g.31101.CDS.2125, g.31101.CDS.1454, g.31101.CDS.2269, g.31101.CDS.998, g.31101.CDS.2335, g.31101.CDS.513, g.31101.CDS.252, g.31101.CDS.1055, g.31101.CDS.1158, g.31101.CDS.198, g.31101.CDS.1001, g.31101.CDS.706, g.31101.CDS.1462, g.31101.CDS.1413, g.31101.CDS.1321, g.31101.CDS.2568, g.31101.CDS.2148, g.31101.CDS.2216, g.31101.CDS.114, g.31101.CDS.266, g.31101.CDS.928, g.31101.CDS.663, g.31101.CDS.1591, g.31101.CDS.2160, g.31101.CDS.2482, g.31101.CDS.2874, g.31101.CDS.2526, g.31101.CDS.2243, g.31101.CDS.182, g.31101.CDS.2947, g.31101.CDS.1985, g.31101.CDS.2994, g.31101.CDS.2825, g.31101.CDS.1176, g.31101.CDS.2694, g.31101.CDS.1564, g.31101.CDS.2200, g.31101.CDS.2656, g.31101.CDS.2596, g.31101.CDS.1039, g.31101.CDS.2034, g.31101.CDS.878, g.31101.CDS.1024, g.31101.CDS.952, g.31101.CDS.2982, g.31101.CDS.2725, g.31101.CDS.2220, g.31101.CDS.1791, g.31101.CDS.2318, g.31101.CDS.2044, g.31101.CDS.2537, g.31101.CDS.2756, g.31101.CDS.361, g.31101.CDS.1757, g.31101.CDS.36, g.31101.CDS.1684, g.31101.CDS.2476, g.31101.CDS.2435, g.31101.CDS.696, g.31101.CDS.2324, g.31101.CDS.369, g.31101.CDS.222, g.31101.CDS.2991, g.31101.CDS.2322, g.31101.CDS.2109, g.31101.CDS.2843, g.31101.CDS.1366, g.31101.CDS.1942, g.31101.CDS.2126, g.31101.CDS.2447, g.31101.CDS.2686, g.31101.CDS.2911, g.31101.CDS.1766, g.31101.CDS.2356, g.31101.CDS.42, g.31101.CDS.80, g.31101.CDS.189, g.31101.CDS.1704, g.31101.CDS.2097, g.31101.CDS.272, g.31101.CDS.2165, g.31101.CDS.1135, g.31101.CDS.1442, g.31101.CDS.1146, g.31101.CDS.2427, g.31101.CDS.2076, g.31101.CDS.2720, g.31101.CDS.1741, g.31101.CDS.634, g.31101.CDS.1155, g.31101.CDS.2300, g.31101.CDS.976, g.31101.CDS.2499, g.31101.CDS.2169, g.31101.CDS.2827, g.31101.CDS.1979, g.31101.CDS.1453, g.31101.CDS.474, g.31101.CDS.2234